Starch and sucrose metabolism in Bacteroides vulgatus ERR2230134
Subsystem of AGORA2 Bacteroides vulgatus ERR2230134, a genome-scale metabolic model of Bacteroides vulgatus ERR2230134, version 2.01. It holds 19 reactions and 13 genes.

1. Alpha-Amylase, Extracellular (Glygn2 -> Glygn4), periplasmatic
   glycogen, structure 2 (glycogenin-1,6-{7[1,4-Glc], 4[1,4-Glc]}) + 8 H2O -> 8 D-glucose + glycogen, structure 4 (glycogenin-1,6-{2[1,4-Glc], [1,4-Glc]})  (periplasm)

2. Oligo-1, 6-Glucosidase (Glygn4 -> Glygn5), Extracellular, periplasmatic
   glycogen, structure 4 (glycogenin-1,6-{2[1,4-Glc], [1,4-Glc]}) + H2O -> D-glucose + glycogen, structure 5 (glycogenin-2[1,4-Glc])  (periplasm)

3. Glucoamylase, Extracellular (Glygn5 -> Malt), periplasmatic
   glycogen, structure 5 (glycogenin-2[1,4-Glc]) + H2O -> Tyr-194 of apo-glycogenin protein (primer for glycogen synthesis) + Maltose  (periplasm)

4. Amylopectin hydrolysis, periplasmatic
   Amylopectin, 900 repeat units + 299 H2O -> 300 maltotriose  (periplasm)

5. amylose hydrolysis by alpha-1,4-amylase, periplasmatic
   amylose (n=300 repeat units, alpha-1,4-glc) + 199 H2O -> 100 D-glucose + 100 Maltose  (periplasm)

6. 1,4-beta-D-Glucan glucohydrolase, EC 3.2.1.21
   cellobiose + H2O -> 2 D-glucose  (cytosol)
   Genes: ERR2230134.contigs.RAST.CDS.3956 or ERR2230134.contigs.RAST.CDS.2197

7. beta-glucosidase (methyl-alpha-D-glucoside), EC 3.2.1.21
   H2O + alpha-Methyl-D-glucoside <-> D-glucose + methanol  (cytosol)
   Genes: ERR2230134.contigs.RAST.CDS.2197 or ERR2230134.contigs.RAST.CDS.3956

8. beta-glucosidase, EC 3.2.1.21
   H2O + beta-Methylglucoside <-> D-glucose + methanol  (cytosol)
   Genes: ERR2230134.contigs.RAST.CDS.3956 or ERR2230134.contigs.RAST.CDS.2197

9. Maltodextrin glucosidase (dextrin), EC 3.2.1.20
   Dextrin + 5 H2O -> 6 D-glucose  (cytosol)

10. glycogen phosphorylase
   Glycogen + phosphate -> D-Glucose 1-phosphate  (cytosol)
   Genes: ERR2230134.contigs.RAST.CDS.2855 or ERR2230134.contigs.RAST.CDS.2556

11. Maltodextrin Glucosidase (Maltotriose), EC 3.2.1.20
   H2O + maltotriose -> D-glucose + Maltose  (cytosol)

12. Amylomaltase (maltotriose), EC 2.4.1.25
   Maltose + maltotriose -> D-glucose + Maltotetraose  (cytosol)
   Genes: ERR2230134.contigs.RAST.CDS.2740

13. Amylomaltase (maltotetraose), EC 2.4.1.25
   Maltose + Maltotetraose -> D-glucose + maltopentaose  (cytosol)
   Genes: ERR2230134.contigs.RAST.CDS.2740

14. Amylomaltase (maltopentaose), EC 2.4.1.25
   Maltose + maltopentaose -> D-glucose + Maltohexaose  (cytosol)
   Genes: ERR2230134.contigs.RAST.CDS.2740

15. Amylomaltase (maltohexaose), EC 2.4.1.25
   Maltose + Maltohexaose -> D-glucose + maltoheptaose  (cytosol)
   Genes: ERR2230134.contigs.RAST.CDS.2740

16. Alpha-Glucosidase, EC 3.2.1.20
   H2O + Maltose -> 2 D-glucose  (cytosol)
   Genes: ERR2230134.contigs.RAST.CDS.3720 or ERR2230134.contigs.RAST.CDS.3947 or ERR2230134.contigs.RAST.CDS.3987 or ERR2230134.contigs.RAST.CDS.1146 or ERR2230134.contigs.RAST.CDS.1766

17. maltose O-acetyltransferase, EC 2.3.1.79
   Acetyl-CoA + Maltose <-> Acetyl-maltose + CoA  (cytosol)
   Genes: ERR2230134.contigs.RAST.CDS.2685 or ERR2230134.contigs.RAST.CDS.2193

18. alpha,alpha-trehalose-phosphate synthase (UDP-forming), EC 2.4.1.15
   D-Glucose 6-phosphate + UDPglucose -> H+ + alpha,alpha-Trehalose 6-phosphate + UDP  (cytosol)
   Genes: ERR2230134.contigs.RAST.CDS.2178

19. trehalose-phosphatase, EC 3.1.3.12
   H2O + alpha,alpha-Trehalose 6-phosphate -> phosphate + Trehalose  (cytosol)
   Genes: ERR2230134.contigs.RAST.CDS.2178